Pathway: Phosphotransferase system (PTS) - Pseudomonas sp. Os17
KEGG pathway psos02060
Organism: Pseudomonas sp. Os17 (Prokaryotes > Bacteria > other Gammaproteobacteria > Pseudomonas)
Derived from the reference map by orthology, which does not show that the pathway is active here.
Class: Environmental Information Processing > Membrane transport

The phosphoenolpyruvate (PEP)-dependent phosphotransferase system (PTS) is a major mechanism used by bacteria for uptake of carbohydrates, particularly hexoses, hexitols, and disaccharides, where the source of energy is from PEP. The PTS consists of two general components, enzyme I (EI) and histidine phosphocarrier protein (HPr), and of membrane-bound sugar specific permeases (enzymes II). Each enzyme II (EII) complex consists of one or two hydrophobic integral membrane domains (domains C and D) and two hydrophilic domains (domains A and B). EII complexes may exist as distinct proteins or as a single multidomain protein. The PTS catalyzes the uptake of carbohydrates and their conversion into their respective phosphoesters during transport. There are four successive phosphoryl transfers in the PTS. Initial autophosphorylation of EI, using PEP as a substrate, is followed by transfer of the phosphoryl group from EI to HPr. EIIA catalyzes the self-phosphoryl transfer from HPr after which the phosphoryl group is transferred to histidine or cysteine residues of EIIB. The sugar is transported through the membrane-bound EIIC and is phosphorylated by the appropriate sugar-specific EIIB.

Interactions and regulation (reference wiring, genes placed by orthology):
ptsP/nagF/POS17_0859 [fruB] activates fruA by phosphorylation.
POS17_0860 [fruK] is linked to beta-D-Fructose 1,6-bisphosphate (relation type not given).
N-Acetyl-D-glucosamine is linked to nagE (relation type not given).
nagE is linked to N-Acetyl-D-glucosamine 6-phosphate (relation type not given).
POS17_5843 [ptsP] activates POS17_0917 [ptsO] by phosphorylation.
POS17_0917 [ptsO] activates POS17_0919 [ptsN]/POS17_3767 [ptsN] by phosphorylation.
Nitrogen is linked to POS17_0919 [ptsN]/POS17_3767 [ptsN] (relation type not given).
alpha,alpha-Trehalose is linked to treP (relation type not given).
treP is linked to alpha,alpha'-Trehalose 6-phosphate (relation type not given).
Cellobiose/Chitobiose is linked to POS17_2760 [celB] (relation type not given).
POS17_2760 [celB] is linked to N,N'-Diacetylchitobiose 6'-phosphate/6-Phospho-beta-D-glucosyl-(1,4)-D-glucose (relation type not given).

Genes:
nagE (POS17_1075): PTS system N-acetylglucosamine-specific transporter subunit IIBC [K02804; EC 2.7.1.193]
treP (POS17_4913): PTS system trehalose-specific transporter subunit IIBC [K02819; EC 2.7.1.201]
POS17_2760: phosphotransferase system, EIIC domain/cyclic diguanylate phosphodiesterase (EAL) domain-containing protein [K02761]
POS17_0859: phosphoenolpyruvate-protein phosphotransferase [K23993; EC 2.7.3.9, 2.7.1.202]
ptsP (POS17_4910): phosphotransferase system, glucose-specific EI/HPr/EIIA component [K23993; EC 2.7.3.9, 2.7.1.202]
nagF (POS17_1076): PTS system N-acetylglucosamine-specific transporter subunit IIA [K23993; EC 2.7.3.9, 2.7.1.202]
fruA (POS17_0861): PTS system fructose-specific transporter subunit IIBC [K02770; EC 2.7.1.202]
POS17_0860: 1-phosphofructokinase [K00882; EC 2.7.1.56]
POS17_5843: phosphoenolpyruvate-protein phosphotransferase PtsP [K08484; EC 2.7.3.9]
POS17_0917: phosphocarrier protein HPr [K08485]
POS17_0919: PTS IIA-like nitrogen-regulatory protein PtsN [K02806; EC 2.7.1.-]
POS17_3767: phosphoenolpyruvate-dependent sugar phosphotransferase system, EIIA 2 [K02806; EC 2.7.1.-]

Compounds on the reference map, across all species:
Pyruvate; D-Glucose; Ascorbate; Phosphoenolpyruvate; Sucrose; D-Glucose 6-phosphate; D-Fructose; D-Galactose; N-Acetyl-D-glucosamine; D-Mannose; Cellobiose; Maltose; Lactose; D-Mannose 6-phosphate; D-Glucosamine; D-Glucosamine 6-phosphate; D-Fructose 1,6-bisphosphate; N-Acetyl-D-glucosamine 6-phosphate; Mannitol; D-Mannitol 1-phosphate; alpha,alpha'-Trehalose 6-phosphate; Nitrogen; D-Sorbitol; alpha,alpha-Trehalose; D-Fructose 1-phosphate; Sorbitol 6-phosphate; D-Galactose 6-phosphate; N-Acetyl-D-galactosamine; Salicin; Sorbose; Chitobiose; Galactitol; D-Glucoside; D-Galactosamine; N-Acetylmuramate; Sorbose 1-phosphate; Maltose 6'-phosphate; 2-Amino-2-deoxy-D-gluconate; 6-Phospho-beta-D-glucosyl-(1,4)-D-glucose; Lactose 6'-phosphate; Arbutin; Arbutin 6-phosphate; Salicin 6-phosphate; Galactitol 1-phosphate; N-Acetyl-D-galactosamine 6-phosphate; D-Galactosamine 6-phosphate; 2-O-(alpha-D-Mannosyl)-D-glycerate; L-Ascorbate 6-phosphate; Fructoselysine; Fructoselysine 6-phosphate; Sucrose 6-phosphate; N-Acetylmuramic acid 6-phosphate; 2-O-(6-Phospho-alpha-mannosyl)-D-glycerate; D-Glucosaminate-6-phosphate; Glucoselysine; Glucoselysine-6-phosphate; N,N'-Diacetylchitobiose 6'-phosphate

Related pathways:
Fructose and mannose metabolism
